m9-EX_glc_e7.44-controlContext_Model (extrevaro/e-merlin): Cofactor and Prosthetic Group Biosynthesis
Organism: Pseudomonas putida KT2440
151 reactions and 144 genes.
The model file names no subsystems; reactions are grouped by the subsystem or pathway that their identifiers have in BiGG, VMH, KEGG or MetaCyc, so a group may be only a fragment of its pathway.

1. Acyl-carrier protein synthase, EC 2.7.8.7
   Apoprotein + Coenzyme A => Acyl carrier protein + H+ + Adenosine 3',5'-bisphosphate  (cytosol)
   Genes: PP_1183

2. 4-amino-2-methyl-5-phosphomethylpyrimidine synthetase
   5-amino-1-(5-phospho-D-ribosyl)imidazole + H2O + Nicotinamide adenine dinucleotide => 4-Amino-2-methyl-5-phosphomethylpyrimidine + 2 Formate + 3 H+ + Nicotinamide adenine dinucleotide - reduced  (cytosol)
   Genes: PP_4922

3. Phosphomethylpyrimidine kinase, EC 2.7.4.7
   4-Amino-2-methyl-5-phosphomethylpyrimidine + ATP C10H12N5O13P3 => 2-Methyl-4-amino-5-hydroxymethylpyrimidine diphosphate + ADP C10H12N5O10P2  (cytosol)
   Genes: PP_4782

4. Thiamine-phosphate diphosphorylase, EC 2.5.1.3
   2-Methyl-4-amino-5-hydroxymethylpyrimidine diphosphate + 4-Methyl-5-(2-phosphoethyl)-thiazole + H+ => Diphosphate + Thiamin monophosphate  (cytosol)
   Genes: PP_4783

5. Thiamine-phosphate kinase, EC 2.7.4.16
   ATP C10H12N5O13P3 + Thiamin monophosphate => ADP C10H12N5O10P2 + Thiamine diphosphate  (cytosol)
   Genes: PP_0519

6. Thiamin pyrophosphatase, EC 3.6.1, 3.6.1.-, 3.6.1.15
   H2O + Thiamine diphosphate => H+ + Phosphate + Thiamin monophosphate  (cytosol)
   Genes: PP_5100

7. L-aspartate oxidase
   L-Aspartate + Ubiquinone-8 => H+ + Iminoaspartate + Ubiquinol-8  (cytosol)
   Genes: PP_1426

8. Quinolinate synthase, EC 2.5.1.72
   Dihydroxyacetone phosphate + Iminoaspartate => 2 H2O + Phosphate + Quinolinate  (cytosol)
   Genes: PP_1231

9. Nicotinate-nucleotide diphosphorylase (carboxylating), EC 2.4.2.19
   2 H+ + 5-Phospho-alpha-D-ribose 1-diphosphate + Quinolinate => CO2 + Nicotinate D-ribonucleotide + Diphosphate  (cytosol)
   Genes: PP_0787

10. Nicotinate-nucleotide dimethylbenzimidazole phosphoribosyltransferase, EC 2.4.2.21
   5,6-Dimethylbenzimidazole + Nicotinate D-ribonucleotide => N1-(5-Phospho-alpha-D-ribosyl)-5,6-dimethylbenzimidazole + H+ + Nicotinate  (cytosol)
   Genes: PP_1679

11. Alpha-ribazole 5-phosphate phosphatase, EC 3.1.3.73
   N1-(5-Phospho-alpha-D-ribosyl)-5,6-dimethylbenzimidazole + H2O => Phosphate + N1-(alpha-D-ribosyl)-5,6-dimethylbenzimidazole  (cytosol)
   Genes: PP_1680

12. Adenosylcobalamin 5'-phosphate synthase, EC 2.7.8.26
   Adenosine-GDP-cobinamide + N1-(alpha-D-ribosyl)-5,6-dimethylbenzimidazole => Adenosylcobalamin + H+ + GMP C10H12N5O8P  (cytosol)
   Genes: PP_1681

13. Cob(I)alamin adenosyltransferase, EC 2.5.1.17
   ATP C10H12N5O13P3 + Cob(I)alamin + H+ <=> Adenosylcobalamin + Inorganic triphosphate  (cytosol)
   Genes: PP_1672

14. Cobinamide adenyltransferase, EC 2.5.1.17
   ATP C10H12N5O13P3 + Cobinamide + H+ <=> Adenosyl cobinamide + Inorganic triphosphate  (cytosol)
   Genes: PP_1672

15. Adenosyl cobinamide kinase, EC 2.7.1.156
   Adenosyl cobinamide + ATP C10H12N5O13P3 => Adenosyl cobinamide phosphate + ADP C10H12N5O10P2 + H+  (cytosol)
   Genes: PP_1678

16. Adenosyl cobinamide phosphate guanyltransferase, EC 2.7.7.62
   Adenosyl cobinamide phosphate + H+ + GTP C10H12N5O14P3 => Adenosine-GDP-cobinamide + Diphosphate  (cytosol)
   Genes: PP_1678

17. Nicotinic acid mononucleotide pyrophosphorylase, EC 6.3.4.21
   ATP C10H12N5O13P3 + H2O + Nicotinate + 5-Phospho-alpha-D-ribose 1-diphosphate => ADP C10H12N5O10P2 + Nicotinate D-ribonucleotide + Phosphate + Diphosphate  (cytosol)
   Genes: PP_4868

18. L-aspartate oxidase, EC 1.5.99
   L-Aspartate + Fumarate => H+ + Iminoaspartate + Succinate  (cytosol)
   Genes: PP_1426

19. L-aspartate oxidase, EC 1.4.3.16
   L-Aspartate + O2 => H+ + Hydrogen peroxide + Iminoaspartate  (cytosol)
   Genes: PP_1426

20. Formaldehyde dehydrogenase, EC 1.1.1, 1.1.1.284
   Hydroxymethylglutathione + Nicotinamide adenine dinucleotide <=> S-Formylglutathione + H+ + Nicotinamide adenine dinucleotide - reduced  (cytosol)
   Genes: PP_1616

21. S-Formylglutathione hydralase, EC 3.1.2.12
   S-Formylglutathione + H2O => Formate + H+ + Reduced glutathione  (cytosol)
   Genes: PP_1617

22. Glutathione oxidoreductase, EC 1.8.1.7
   H+ + Oxidized glutathione + Nicotinamide adenine dinucleotide phosphate - reduced <=> 2 Reduced glutathione + Nicotinamide adenine dinucleotide phosphate  (cytosol)
   Genes: PP_3819

23. GDP diphosphokinase, EC 2.7.6.5
   ATP C10H12N5O13P3 + GDP C10H12N5O11P2 => AMP C10H12N5O7P + H+ + Guanosine 3',5'-bis(diphosphate)  (cytosol)
   Genes: PP_1656 or PP_5302

24. Guanosine-3',5'-bis(diphosphate) 3'-diphosphatase, EC 3.1.7.2
   H2O + Guanosine 3',5'-bis(diphosphate) => GDP C10H12N5O11P2 + Diphosphate  (cytosol)
   Genes: PP_5302

25. Glutathione hydralase (periplasmic), EC 3.4.19, 3.4.19.13
   Reduced glutathione + H2O => Cys Gly C5H10N2O3S + L-Glutamate  (periplasm)
   Genes: PP_3535 or PP_4659

26. Glutathione synthetase, EC 6.3.2.3
   ATP C10H12N5O13P3 + Gamma-L-Glutamyl-L-cysteine + Glycine => ADP C10H12N5O10P2 + H+ + Reduced glutathione + Phosphate  (cytosol)
   Genes: PP_4993

27. GTP cyclohydrolase I, EC 3.5.4.16
   GTP C10H12N5O14P3 + H2O => 2-Amino-4-hydroxy-6-(erythro-1,2,3-trihydroxypropyl)dihydropteridine triphosphate + Formate + H+  (cytosol)
   Genes: PP_1823 or PP_2512 or PP_3324

28. 6-carboxy-5,6,7,8-tetrahydropterin synthase, EC 4.1.2.50
   2-Amino-4-hydroxy-6-(erythro-1,2,3-trihydroxypropyl)dihydropteridine triphosphate + H2O => Acetaldehyde + 6-carboxy-5,6,7,8-tetrahydropterin + H+ + Inorganic triphosphate  (cytosol)
   Genes: PP_2341

29. 7-deaza-7-carboxyguanine synthase, EC 4.3.99.3
   6-carboxy-5,6,7,8-tetrahydropterin + H+ => 7-deaza-7-carboxyguanine + Ammonium  (cytosol)
   Genes: PP_1225

30. 7-cyano-7-carbaguanine synthase, EC 6.3.4.20
   ATP C10H12N5O13P3 + 7-deaza-7-carboxyguanine + Ammonium => ADP C10H12N5O10P2 + H+ + H2O + Phosphate + 7-cyano-7-carbaguanine  (cytosol)
   Genes: PP_1226

31. 7-cyano-7-deazaguanine reductase, EC 1.7.1.13
   3 H+ + 2 Nicotinamide adenine dinucleotide phosphate - reduced + 7-cyano-7-carbaguanine => 2 Nicotinamide adenine dinucleotide phosphate + 7-aminomethyl-7-deazaguanine  (cytosol)
   Genes: PP_2160

32. Dihydroneopterin triphosphate pyrophosphatase, EC 3.6.1.67
   2-Amino-4-hydroxy-6-(erythro-1,2,3-trihydroxypropyl)dihydropteridine triphosphate + H2O => Dihydroneopterin monophosphate + H+ + Diphosphate  (cytosol)

33. Dihydroneopterin monophosphate dephosphorylase, EC 3.6.1, 3.6.1.-
   Dihydroneopterin monophosphate + H2O => Dihydroneopterin + Phosphate  (cytosol)

34. Dihydroneopterin epimerase
   Dihydroneopterin <=> Dihydromonapterin  (cytosol)
   Genes: PP_0392

35. Dihydromonapterin reductase
   Dihydromonapterin + H+ + Nicotinamide adenine dinucleotide phosphate - reduced => Nicotinamide adenine dinucleotide phosphate + Tetrahydromonapterin  (cytosol)
   Genes: PP_4632

36. GTP cyclohydrolase II (25drapp), EC 3.5.4.25
   GTP C10H12N5O14P3 + 3 H2O => 2,5-Diamino-6-(ribosylamino)-4-(3H)-pyrimidinone 5'-phosphate + Formate + 2 H+ + Diphosphate  (cytosol)
   Genes: PP_0516 or PP_0522 or PP_3813

37. Diaminohydroxyphosphoribosylaminopryrimidine deaminase (25drapp), EC 3.5.4.26
   2,5-Diamino-6-(ribosylamino)-4-(3H)-pyrimidinone 5'-phosphate + H+ + H2O => 5-Amino-6-(5'-phosphoribosylamino)uracil + Ammonium  (cytosol)
   Genes: PP_0514

38. 5-amino-6-(5-phosphoribosylamino)uracil reductase, EC 1.1.1.193
   5-Amino-6-(5'-phosphoribosylamino)uracil + H+ + Nicotinamide adenine dinucleotide phosphate - reduced => 5-Amino-6-(5'-phosphoribitylamino)uracil + Nicotinamide adenine dinucleotide phosphate  (cytosol)
   Genes: PP_0514

39. Pyrimidine phosphatase, EC 3.1.3.-, 3.1.3.104
   5-Amino-6-(5'-phosphoribitylamino)uracil + H2O => 4-(1-D-Ribitylamino)-5-aminouracil + Phosphate  (cytosol)

40. Riboflavin synthase, EC 2.5.1.78, 2.5.1.9
   4-(1-D-Ribitylamino)-5-aminouracil + 3,4-dihydroxy-2-butanone 4-phosphate => 6,7-Dimethyl-8-(1-D-ribityl)lumazine + 2 H2O + Phosphate  (cytosol)
   Genes: PP_0515 or PP_2916

41. Riboflavin synthase, EC 2.5.1.9
   2 6,7-Dimethyl-8-(1-D-ribityl)lumazine => 4-(1-D-Ribitylamino)-5-aminouracil + Riboflavin C17H20N4O6  (cytosol)
   Genes: PP_0517

42. Riboflavin kinase, EC 2.7.1.26
   ATP C10H12N5O13P3 + Riboflavin C17H20N4O6 => ADP C10H12N5O10P2 + FMN C17H19N4O9P + H+  (cytosol)
   Genes: PP_0602

43. FMN adenylyltransferase, EC 2.7.7.2
   ATP C10H12N5O13P3 + FMN C17H19N4O9P + H+ => Flavin adenine dinucleotide oxidized + Diphosphate  (cytosol)
   Genes: PP_0602

44. FMN reductase, EC 1.5.1.-, 1.5.1.36, 1.5.1.39
   FMN C17H19N4O9P + H+ + Nicotinamide adenine dinucleotide - reduced => Reduced FMN + Nicotinamide adenine dinucleotide  (cytosol)
   Genes: PP_2764 or PP_4646

45. GTP diphosphokinase, EC 2.7.6.5
   ATP C10H12N5O13P3 + GTP C10H12N5O14P3 => AMP C10H12N5O7P + Guanosine 3'-diphosphate 5'-triphosphate + H+  (cytosol)
   Genes: PP_1656

46. Guanosine 3'-diphosphate 5'-triphosphate 3'-diphosphatase, EC 3.1.7.2
   Guanosine 3'-diphosphate 5'-triphosphate + H2O => GTP C10H12N5O14P3 + Diphosphate  (cytosol)
   Genes: PP_5302

47. Guanosine-5'-triphosphate,3'-diphosphate diphosphatase, EC 3.6.1.11, 3.6.1.40
   Guanosine 3'-diphosphate 5'-triphosphate + H2O => H+ + Phosphate + Guanosine 3',5'-bis(diphosphate)  (cytosol)
   Genes: PP_5216

48. Hydroxymethylpyrimidine kinase (ATP), EC 2.7.1.49
   4-Amino-5-hydroxymethyl-2-methylpyrimidine + ATP C10H12N5O13P3 => 4-Amino-2-methyl-5-phosphomethylpyrimidine + ADP C10H12N5O10P2 + H+  (cytosol)
   Genes: PP_4782

49. ISC [4Fe-4S] Transfer
   4 H+ + IscU with bound [4Fe-4S] cluster => [4Fe-4S] iron-sulfur cluster + IscU scaffold protein  (cytosol)
   Genes: PP_0843 and PP_0844

50. Lipoate synthase
   [4Fe-4S] iron-sulfur cluster + 2 S-Adenosyl-L-methionine + H+ + Nicotinamide adenine dinucleotide + Octanoate (protein bound) => [2Fe-2S] iron-sulfur cluster + 2 5'-Deoxyadenosine + 2 Fe2+ + Lipoate (protein bound) + 2 L-Methionine + Nicotinamide adenine dinucleotide - reduced  (cytosol)
   Genes: PP_4800

51. Biotin synthase
   [2Fe-2S] iron-sulfur cluster + S-Adenosyl-L-methionine + Dethiobiotin => [2Fe-1S] desulfurated iron-sulfur cluster + Biotin + 5'-Deoxyadenosine + H+ + L-Methionine  (cytosol)
   Genes: PP_0362

52. ISC [2Fe-2S] regeneration
   [2Fe-1S] desulfurated iron-sulfur cluster + IscS with bound sulfur + IscU scaffold protein => 4 H+ + IscS sulfur acceptor protein + IscU with bound [2Fe-2S] cluster  (cytosol)
   Genes: (PP_0842 and PP_0843) or (PP_0843 and PP_2435)

53. ISC Cysteine desulfuration
   L-Cysteine + IscS sulfur acceptor protein => L-Alanine + IscS with bound sulfur  (cytosol)
   Genes: PP_0842 or PP_2435

54. 8-amino-7-oxononanoate synthase, EC 2.3.1.47
   L-Alanine + Pimeloyl-[acyl-carrier protein] => 8-Amino-7-oxononanoate + Acyl carrier protein + CO2  (cytosol)
   Genes: PP_0363

55. Adenosylmethionine-8-amino-7-oxononanoate transaminase, EC 2.6.1.62
   8-Amino-7-oxononanoate + S-Adenosyl-L-methionine <=> S-Adenosyl-4-methylthio-2-oxobutanoate + 7,8-Diaminononanoate  (cytosol)
   Genes: PP_4984

56. Dethiobiotin synthase, EC 6.3.3.3
   ATP C10H12N5O13P3 + CO2 + 7,8-Diaminononanoate => ADP C10H12N5O10P2 + Dethiobiotin + 3 H+ + Phosphate  (cytosol)
   Genes: PP_0366

57. MoaD sulfuration (nadh, assumed)
   IscS with bound sulfur + MoaD Protein with bound AMP + Nicotinamide adenine dinucleotide - reduced => AMP C10H12N5O7P + IscS sulfur acceptor protein + MoaD Protein with thiocarboxylate + Nicotinamide adenine dinucleotide  (cytosol)
   Genes: (PP_0842 and PP_1293) or (PP_1293 and PP_2435)

58. Molybdopterin synthase
   Cyclic pyranopterin monophosphate + Copper + 2 MoaD Protein with thiocarboxylate => 5 H+ + 2 MoaD Protein with carboxylate + Molybdopterin  (cytosol)
   Genes: PP_1293 and PP_1294

59. Molybdopterin synthase sulfurylase
   ATP C10H12N5O13P3 + H+ + MoaD Protein with carboxylate => MoaD Protein with bound AMP + Diphosphate  (cytosol)
   Genes: PP_0735

60. Molybdopterin adenylyltransferase, EC 2.7.7.75
   ATP C10H12N5O13P3 + H+ + Molybdopterin => Adenylated molybdopterin + Diphosphate  (cytosol)
   Genes: PP_2122 or PP_4600

61. Molybdenum cofactor synthase
   2 H+ + Molybdate + Adenylated molybdopterin => AMP C10H12N5O7P + Copper + H2O + Molybdenum cofactor  (cytosol)
   Genes: PP_2123

62. Molybdopterin guanine dinucleotide synthase
   H+ + GTP C10H12N5O14P3 + Molybdenum cofactor => Molybdopterin guanine dinucleotide + Diphosphate  (cytosol)
   Genes: PP_3457

63. Bis-molybdenum cofactor synthase
   Molybdenum cofactor + Adenylated molybdopterin => AMP C10H12N5O7P + Bis-molybdenum cofactor + Copper  (cytosol)
   Genes: PP_2123

64. Bis-molybdopterin guanine dinucleotide synthase (single GDP)
   Bis-molybdenum cofactor + H+ + GTP C10H12N5O14P3 => Bis-molybdopterin mono-guanine dinucleotide + Diphosphate  (cytosol)
   Genes: PP_3457

65. Bis-molybdopterin guanine dinucleotide synthase
   Bis-molybdopterin mono-guanine dinucleotide + H+ + GTP C10H12N5O14P3 => Bis-molybdopterin guanine dinucleotide + Diphosphate  (cytosol)
   Genes: PP_3457

66. Tungsten pterin cofactor synthase
   2 H+ + Adenylated molybdopterin + Tungstate => AMP C10H12N5O7P + Copper + H2O + Tungsten binding cofactor  (cytosol)
   Genes: PP_2123

67. Tungsten bispterin cofactor synthase
   Adenylated molybdopterin + Tungsten binding cofactor => AMP C10H12N5O7P + Tungsten bispterin cofactor + Copper  (cytosol)
   Genes: PP_2123

68. Tungsten bispterin guanine dinucleotide synthase (single GDP)
   Tungsten bispterin cofactor + H+ + GTP C10H12N5O14P3 => Tungsten bispterin cofactor mono-guanine dinucleotide + Diphosphate  (cytosol)
   Genes: PP_3457

69. Tungsten bispterin guanine dinucleotide synthase
   Tungsten bispterin cofactor mono-guanine dinucleotide + H+ + GTP C10H12N5O14P3 => Tungsten bispterin cofactor guanine dinucleotide + Diphosphate  (cytosol)
   Genes: PP_3457

70. ISC [2Fe-2S] Transfer
   4 H+ + IscU with bound [2Fe-2S] cluster => [2Fe-2S] iron-sulfur cluster + IscU scaffold protein  (cytosol)
   Genes: PP_0843 and PP_0844

71. 5'-deoxyadenosine nuclosidase
   5'-Deoxyadenosine + H2O => 5'-deoxyribose + Adenine  (cytosol)

72. Ferrochelatase, EC 4.99.1.1
   Fe2+ + Protoporphyrin => 2 H+ + Protoheme C34H30FeN4O4  (cytosol)
   Genes: PP_0744

73. Heme O synthase, EC 2.5.1.-
   Farnesyl diphosphate + H2O + Protoheme C34H30FeN4O4 => Heme O C49H56FeN4O5 + Diphosphate  (cytosol)
   Genes: PP_0110 or PP_0816

74. Sirohydrochlorin ferrochelatase, EC 4.99.1.4
   Fe2+ + Sirohydrochlorin => 3 H+ + Siroheme C42H36FeN4O16  (cytosol)
   Genes: PP_3999

75. Lipoyl(octanoyl) transferase
   H+ + Octanoyl-ACP (n-C8:0ACP) => Acyl carrier protein + Octanoate (protein bound)  (cytosol)
   Genes: PP_4801

76. Malonyl-CoA methyltransferase
   S-Adenosyl-L-methionine + Malonyl CoA C24H33N7O19P3S => S-Adenosyl-L-homocysteine + Malonyl-CoA methyl ester  (cytosol)
   Genes: PP_0365

77. 3-Oxo-glutaryl-[ACP] methyl ester synthase
   H+ + Malonyl-CoA methyl ester + Malonyl-[acyl-carrier protein] => CO2 + Coenzyme A + 3-Oxo-glutaryl-[acyl-carrier protein] methyl ester  (cytosol)
   Genes: PP_4379 or PP_4545

78. 3-Oxo-glutaryl-[ACP] methyl ester reductase
   H+ + Nicotinamide adenine dinucleotide phosphate - reduced + 3-Oxo-glutaryl-[acyl-carrier protein] methyl ester => 3-Hydroxyglutaryl-[acyl-carrier protein] methyl ester + Nicotinamide adenine dinucleotide phosphate  (cytosol)
   Genes: PP_1914

79. 3-Oxo-glutaryl-[ACP] methyl ester dehydratase, EC 4.2.1.59
   3-Hydroxyglutaryl-[acyl-carrier protein] methyl ester => Enoylglutaryl-[acyl-carrier protein] methyl ester + H2O  (cytosol)
   Genes: PP_1602

80. Enoylglutaryl-[ACP] methyl ester reductase, EC 1.3.1.10
   Enoylglutaryl-[acyl-carrier protein] methyl ester + H+ + Nicotinamide adenine dinucleotide phosphate - reduced => Glutaryl-[acyl-carrier protein] methyl ester + Nicotinamide adenine dinucleotide phosphate  (cytosol)

81. 3-Oxo-pimeloyl-[ACP] methyl ester synthase
   H+ + Glutaryl-[acyl-carrier protein] methyl ester + Malonyl-[acyl-carrier protein] => Acyl carrier protein + CO2 + 3-Oxo-pimeloyl-[acyl-carrier protein] methyl ester  (cytosol)
   Genes: PP_4175

82. 3-Oxo-pimeloyl-[ACP] methyl ester reductase
   H+ + Nicotinamide adenine dinucleotide phosphate - reduced + 3-Oxo-pimeloyl-[acyl-carrier protein] methyl ester => 3-Hydroxypimeloyl-[acyl-carrier protein] methyl ester + Nicotinamide adenine dinucleotide phosphate  (cytosol)
   Genes: PP_1914

83. 3-Oxo-pimeloyl-[ACP] methyl ester dehydratase, EC 4.2.1.59
   3-Hydroxypimeloyl-[acyl-carrier protein] methyl ester => Enoylpimeloyl-[acyl-carrier protein] methyl ester + H2O  (cytosol)
   Genes: PP_1602

84. Enoylpimeloyl-[ACP] methyl ester reductase, EC 1.3.1.10
   Enoylpimeloyl-[acyl-carrier protein] methyl ester + H+ + Nicotinamide adenine dinucleotide phosphate - reduced => Nicotinamide adenine dinucleotide phosphate + Pimeloyl-[acyl-carrier protein] methyl ester  (cytosol)

85. Pimeloyl-[ACP] methyl ester esterase, EC 3.1.1.85
   H2O + Pimeloyl-[acyl-carrier protein] methyl ester => Methanol + Pimeloyl-[acyl-carrier protein]  (cytosol)
   Genes: PP_0364

86. 2C-methyl-D-erythritol 2,4 cyclodiphosphate dehydratase
   2-C-methyl-D-erythritol 2,4-cyclodiphosphate + 2 Flavodoxin reduced + H+ => 2 Flavodoxin semi oxidized + 1-hydroxy-2-methyl-2-(E)-butenyl 4-diphosphate + H2O  (cytosol)
   Genes: PP_0853 and PP_1625

87. 1-hydroxy-2-methyl-2-(E)-butenyl 4-diphosphate reductase (dmpp), EC 1.17.1.2
   H+ + 1-hydroxy-2-methyl-2-(E)-butenyl 4-diphosphate + Nicotinamide adenine dinucleotide - reduced => Dimethylallyl diphosphate + H2O + Nicotinamide adenine dinucleotide  (cytosol)
   Genes: PP_0606

88. Dimethylallyltranstransferase, EC 2.5.1.1
   Dimethylallyl diphosphate + Isopentenyl diphosphate => Geranyl diphosphate + Diphosphate  (cytosol)
   Genes: PP_0528

89. Geranyltranstransferase, EC 2.5.1.10
   Isopentenyl diphosphate + Geranyl diphosphate => Farnesyl diphosphate + Diphosphate  (cytosol)
   Genes: PP_0528

90. Octaprenyl pyrophosphate synthase, EC 2.5.1.90
   Farnesyl diphosphate + 5 Isopentenyl diphosphate => All-trans-Octaprenyl diphosphate + 5 Diphosphate  (cytosol)
   Genes: PP_0687

91. Hydroxybenzoate octaprenyltransferase, EC 2.5.1.39
   4-Hydroxybenzoate + All-trans-Octaprenyl diphosphate => 3-Octaprenyl-4-hydroxybenzoate + Diphosphate  (cytosol)
   Genes: PP_5318

92. Octaprenyl-hydroxybenzoate decarboxylase, EC 4.1.1.98
   3-Octaprenyl-4-hydroxybenzoate + H+ => 2-Octaprenylphenol + CO2  (cytosol)
   Genes: PP_0548 or PP_5213

93. 2-Octaprenylphenol hydroxylase
   2-Octaprenylphenol + 0.5 O2 => 2-Octaprenyl-6-hydroxyphenol  (cytosol)
   Genes: PP_5013

94. 2-octaprenyl-6-hydroxyphenol methylase, EC 2.1.1.222
   2-Octaprenyl-6-hydroxyphenol + S-Adenosyl-L-methionine => 2-Octaprenyl-6-methoxyphenol + S-Adenosyl-L-homocysteine + H+  (cytosol)
   Genes: PP_1765

95. 2-octaprenyl-6-methoxyphenol hydroxylase
   2-Octaprenyl-6-methoxyphenol + 0.5 O2 => 2-Octaprenyl-6-methoxy-1,4-benzoquinol  (cytosol)
   Genes: PP_5199

96. 2-Octaprenyl-6-methoxy-benzoquinol methylase, EC 2.1.1.201
   2-Octaprenyl-6-methoxy-1,4-benzoquinol + S-Adenosyl-L-methionine => 2-Octaprenyl-3-methyl-6-methoxy- 1,4-benzoquinol + S-Adenosyl-L-homocysteine + H+  (cytosol)
   Genes: PP_5011

97. 2-Octaprenyl-3-methyl-6-methoxy-1,4-benzoquinol hydroxylase
   2-Octaprenyl-3-methyl-6-methoxy- 1,4-benzoquinol + 0.5 O2 => 2-Octaprenyl-3-methyl-5-hydroxy-6-methoxy-1,4-benzoquinol  (cytosol)
   Genes: PP_0427 or PP_5197

98. 3-Dimethylubiquinonol 3-methyltransferase, EC 2.1.1.64
   2-Octaprenyl-3-methyl-5-hydroxy-6-methoxy-1,4-benzoquinol + S-Adenosyl-L-methionine => S-Adenosyl-L-homocysteine + H+ + Ubiquinol-8  (cytosol)
   Genes: PP_1765

99. Undecaprenyl diphosphate synthase, EC 2.5.1, 2.5.1.31, 2.5.1.
   Farnesyl diphosphate + 8 Isopentenyl diphosphate => 8 Diphosphate + Undecaprenyl diphosphate  (cytosol)
   Genes: PP_1595

100. Isopentenyl-diphosphate D-isomerase, EC 5.3.3.2
   Isopentenyl diphosphate <=> Dimethylallyl diphosphate  (cytosol)
   Genes: PP_0565

101. 1-hydroxy-2-methyl-2-(E)-butenyl 4-diphosphate reductase (ipdp), EC 1.17.1.2
   H+ + 1-hydroxy-2-methyl-2-(E)-butenyl 4-diphosphate + Nicotinamide adenine dinucleotide - reduced => Isopentenyl diphosphate + H2O + Nicotinamide adenine dinucleotide  (cytosol)
   Genes: PP_0606

102. 3-methyl-2-oxobutanoate hydroxymethyltransferase, EC 2.1.2.11
   3-Methyl-2-oxobutanoate + H2O + 5,10-Methylenetetrahydrofolate => 2-Dehydropantoate + 5,6,7,8-Tetrahydrofolate  (cytosol)
   Genes: PP_4699

103. 2-dehydropantoate 2-reductase, EC 1.1.1.169
   2-Dehydropantoate + H+ + Nicotinamide adenine dinucleotide phosphate - reduced => Nicotinamide adenine dinucleotide phosphate + (R)-Pantoate  (cytosol)
   Genes: PP_1351 or PP_2325 or PP_2998

104. Pantothenate synthase, EC 6.3.2.1
   ATP C10H12N5O13P3 + Beta-Alanine + (R)-Pantoate => AMP C10H12N5O7P + H+ + (R)-Pantothenate + Diphosphate  (cytosol)
   Genes: PP_4700

105. Pantothenate kinase, EC 2.7.1.33
   ATP C10H12N5O13P3 + (R)-Pantothenate => D-4'-Phosphopantothenate + ADP C10H12N5O10P2 + H+  (cytosol)
   Genes: PP_0438

106. Phosphopantothenate-cysteine ligase, EC 6.3.2.5
   D-4'-Phosphopantothenate + L-Cysteine + CTP C9H12N3O14P3 => N-((R)-4-Phosphopantothenoyl)-L-cysteine + CMP C9H12N3O8P + H+ + Diphosphate  (cytosol)
   Genes: PP_5285

107. Phosphopantothenoylcysteine decarboxylase, EC 4.1.1.36
   N-((R)-4-Phosphopantothenoyl)-L-cysteine + H+ => CO2 + Pantetheine 4'-phosphate  (cytosol)
   Genes: PP_5285

108. Pantetheine-phosphate adenylyltransferase, EC 2.7.7.3
   ATP C10H12N5O13P3 + H+ + Pantetheine 4'-phosphate => Dephospho-CoA + Diphosphate  (cytosol)
   Genes: PP_5123

109. Dephospho-CoA kinase, EC 2.7.1.24
   ATP C10H12N5O13P3 + Dephospho-CoA => ADP C10H12N5O10P2 + Coenzyme A + H+  (cytosol)
   Genes: PP_0631

110. Dihydrofolate reductase, EC 1.5.1.3
   7,8-Dihydrofolate + H+ + Nicotinamide adenine dinucleotide phosphate - reduced <=> Nicotinamide adenine dinucleotide phosphate + 5,6,7,8-Tetrahydrofolate  (cytosol)
   Genes: PP_5132

111. NAD diphosphatase, EC 3.6.1.22, 3.6.1.9
   H2O + Nicotinamide adenine dinucleotide => AMP C10H12N5O7P + 2 H+ + NMN C11H14N2O8P  (cytosol)
   Genes: PP_4029

112. Nicotinamide-nucleotide adenylyltransferase, EC 2.7.7.1, 2.7.7.18
   ATP C10H12N5O13P3 + H+ + NMN C11H14N2O8P => Nicotinamide adenine dinucleotide + Diphosphate  (cytosol)
   Genes: PP_4810

113. Nicotinamide-nucleotide amidase, EC 3.5.1.42
   H2O + NMN C11H14N2O8P => Nicotinate D-ribonucleotide + Ammonium  (cytosol)
   Genes: PP_1628

114. NMN nucleosidase, EC 3.2.2.14
   H2O + NMN C11H14N2O8P => H+ + Nicotinamide + Alpha-D-Ribose 5-phosphate  (cytosol)
   Genes: PP_2460

115. NAD kinase, EC 2.7.1.23
   ATP C10H12N5O13P3 + Nicotinamide adenine dinucleotide => ADP C10H12N5O10P2 + H+ + Nicotinamide adenine dinucleotide phosphate  (cytosol)
   Genes: PP_2012

116. NAD synthase (nh3), EC 6.3.1.5, 6.3.5.1
   ATP C10H12N5O13P3 + Deamino-NAD+ + Ammonium => AMP C10H12N5O7P + H+ + Nicotinamide adenine dinucleotide + Diphosphate  (cytosol)
   Genes: PP_4869

117. Pyridoxamine kinase, EC 2.7.1.35
   ATP C10H12N5O13P3 + Pyridoxamine => ADP C10H12N5O10P2 + H+ + Pyridoxamine 5'-phosphate  (cytosol)
   Genes: PP_5357

118. Pyridoxamine 5'-phosphate oxidase, EC 1.4.3.5
   H2O + O2 + Pyridoxamine 5'-phosphate => Hydrogen peroxide + Ammonium + Pyridoxal 5'-phosphate  (cytosol)
   Genes: PP_1129

119. Pyridoxal kinase, EC 2.7.1.35
   ATP C10H12N5O13P3 + Pyridoxal => ADP C10H12N5O10P2 + H+ + Pyridoxal 5'-phosphate  (cytosol)
   Genes: PP_5357

120. Pyridoxine kinase, EC 2.7.1.35
   ATP C10H12N5O13P3 + Pyridoxine => ADP C10H12N5O10P2 + H+ + Pyridoxine 5'-phosphate  (cytosol)
   Genes: PP_5357

121. Pyridoxine 5'-phosphate oxidase, EC 1.4.3.5
   O2 + Pyridoxine 5'-phosphate => Hydrogen peroxide + Pyridoxal 5'-phosphate  (cytosol)
   Genes: PP_1129

122. SUF Cysteine desulfuration
   L-Cysteine + SufSE sulfur acceptor complex => L-Alanine + SufSE with bound sulfur  (cytosol)
   Genes: PP_1528 and PP_1529

123. 4-amino-4-deoxychorismate synthase, EC 2.6.1.85
   Chorismate + L-Glutamine => 4-amino-4-deoxychorismate + L-Glutamate  (cytosol)
   Genes: PP_2329

124. 4-aminobenzoate synthase, EC 4.1.3.38
   4-amino-4-deoxychorismate => 4-Aminobenzoate + H+ + Pyruvate  (cytosol)
   Genes: PP_1917

125. 1-deoxy-D-xylulose 5-phosphate synthase, EC 2.2.1.7
   Glyceraldehyde 3-phosphate + H+ + Pyruvate => CO2 + 1-deoxy-D-xylulose 5-phosphate  (cytosol)
   Genes: PP_0527

126. Pyridoxine 5'-phosphate synthase
   1-deoxy-D-xylulose 5-phosphate + Nicotinamide adenine dinucleotide + O-Phospho-4-hydroxy-L-threonine => CO2 + H+ + 2 H2O + Nicotinamide adenine dinucleotide - reduced + Pyridoxine 5'-phosphate + Phosphate  (cytosol)
   Genes: PP_0402 and PP_1436

127. Thiazole phosphate synthesis
   ATP C10H12N5O13P3 + L-Cysteine + 1-deoxy-D-xylulose 5-phosphate + L-Tyrosine => 4-Hydroxy-benzyl alcohol + 4-Methyl-5-(2-phosphoethyl)-thiazole + L-Alanine + AMP C10H12N5O7P + CO2 + H+ + H2O + Diphosphate  (cytosol)
   Genes: (PP_0842 and PP_5045 and PP_5104 and PP_5105) or (PP_2435 and PP_5045 and PP_5104 and PP_5105)

128. 1-deoxy-D-xylulose reductoisomerase, EC 1.1.1.267
   1-deoxy-D-xylulose 5-phosphate + H+ + Nicotinamide adenine dinucleotide phosphate - reduced => 2-C-methyl-D-erythritol 4-phosphate + Nicotinamide adenine dinucleotide phosphate  (cytosol)
   Genes: PP_1597

129. 2-C-methyl-D-erythritol 4-phosphate cytidylyltransferase, EC 2.7.7.60
   2-C-methyl-D-erythritol 4-phosphate + CTP C9H12N3O14P3 + H+ => 4-(cytidine 5'-diphospho)-2-C-methyl-D-erythritol + Diphosphate  (cytosol)
   Genes: PP_1614

130. 4-(cytidine 5'-diphospho)-2-C-methyl-D-erythritol kinase, EC 2.7.1.148
   4-(cytidine 5'-diphospho)-2-C-methyl-D-erythritol + ATP C10H12N5O13P3 => 2-phospho-4-(cytidine 5'-diphospho)-2-C-methyl-D-erythritol + ADP C10H12N5O10P2 + H+  (cytosol)
   Genes: PP_0723

131. Dihydrofolate synthase, EC 6.3.2.12, 6.3.2.17
   ATP C10H12N5O13P3 + Dihydropteroate + L-Glutamate => ADP C10H12N5O10P2 + 7,8-Dihydrofolate + H+ + Phosphate  (cytosol)
   Genes: PP_1997

132. Glutamyl-tRNA synthetase, EC 6.1.1, 6.1.1.17, 6.1.1.24
   ATP C10H12N5O13P3 + L-Glutamate + TRNA (Glu) => AMP C10H12N5O7P + L-Glutamyl-tRNA(Glu) + Diphosphate  (cytosol)
   Genes: PP_1977

133. Glutamyl-tRNA reductase, EC 1.2.1.70
   L-Glutamyl-tRNA(Glu) + H+ + Nicotinamide adenine dinucleotide phosphate - reduced => L-Glutamate 1-semialdehyde + Nicotinamide adenine dinucleotide phosphate + TRNA (Glu)  (cytosol)
   Genes: PP_0732

134. Glutamate-1-semialdehyde aminotransferase, EC 5.4.3.8
   L-Glutamate 1-semialdehyde <=> 5-Amino-4-oxopentanoate  (cytosol)
   Genes: PP_4784

135. Porphobilinogen synthase, EC 4.2.1.24
   2 5-Amino-4-oxopentanoate => H+ + 2 H2O + Porphobilinogen  (cytosol)
   Genes: PP_2913 or PP_3322

136. Hydroxymethylbilane synthase, EC 2.5.1.61, 4.3.1.8
   H2O + 4 Porphobilinogen => Hydroxymethylbilane + 4 Ammonium  (cytosol)
   Genes: PP_0186

137. Uroporphyrinogen-III synthase, EC 4.2.1.75
   Hydroxymethylbilane => H2O + Uroporphyrinogen III  (cytosol)
   Genes: PP_0187

138. Uroporphyrinogen methyltransferase, EC 2.1.1.107
   2 S-Adenosyl-L-methionine + Uroporphyrinogen III => 2 S-Adenosyl-L-homocysteine + Dihydrosirohydrochlorin + H+  (cytosol)
   Genes: PP_0188 or PP_2090 or PP_3999

139. Sirohydrochlorin dehydrogenase (NAD), EC 1.3.1.76
   Dihydrosirohydrochlorin + Nicotinamide adenine dinucleotide => H+ + Nicotinamide adenine dinucleotide - reduced + Sirohydrochlorin  (cytosol)
   Genes: PP_3999

140. Uroporphyrinogen decarboxylase (uroporphyrinogen III), EC 4.1.1.37
   4 H+ + Uroporphyrinogen III => 4 CO2 + Coproporphyrinogen III  (cytosol)
   Genes: PP_5074

141. Oxygen Independent coproporphyrinogen-III oxidase, EC 1.3.98.3, 1.3.99.22
   2 S-Adenosyl-L-methionine + Coproporphyrinogen III => 2 CO2 + 2 5'-Deoxyadenosine + 2 L-Methionine + Protoporphyrinogen IX  (cytosol)
   Genes: PP_4264

142. Protoporphyrinogen oxidase (aerobic), EC 1.3.3.4
   1.5 O2 + Protoporphyrinogen IX => 3 H2O + Protoporphyrin  (cytosol)
   Genes: PP_0189

143. Coproporphyrinogen oxidase (O2 required), EC 1.3.3.3
   Coproporphyrinogen III + 2 H+ + O2 => 2 CO2 + 2 H2O + Protoporphyrinogen IX  (cytosol)
   Genes: PP_0073

144. O-Phospho-4-hydroxy-L-threonine:2-oxoglutarate aminotransferase, EC 2.6.1.52
   L-Glutamate + 2-Oxo-3-hydroxy-4-phosphobutanoate <=> 2-Oxoglutarate + O-Phospho-4-hydroxy-L-threonine  (cytosol)
   Genes: PP_1768

145. 4-Hydroxy-L-threonine synthase, EC 4.2.3, 4.2.3.1
   H2O + O-Phospho-4-hydroxy-L-threonine => 4-Hydroxy-L-threonine + Phosphate  (cytosol)
   Genes: PP_0662 or PP_1471

146. Adenosylcobyric acid synthase (glutamine-hydrolysing), EC 6.3.5.10
   Adenosyl cobyrinate diamide + 4 ATP C10H12N5O13P3 + 4 L-Glutamine + 4 H2O => Adenosyl-cobyric acid + 4 ADP C10H12N5O10P2 + 4 L-Glutamate + 4 H+ + 4 Phosphate  (cytosol)
   Genes: PP_1677

147. Chorismate pyruvate lyase, EC 4.1.3.40
   Chorismate => 4-Hydroxybenzoate + Pyruvate  (cytosol)
   Genes: PP_5317

148. Cyclic pyranopterin monophosphate synthase, EC 4.1.99.18
   GTP C10H12N5O14P3 + H2O => Cyclic pyranopterin monophosphate + Diphosphate  (cytosol)
   Genes: (PP_1292 and PP_1969) or (PP_1292 and PP_2482) or (PP_1292 and PP_4597)

149. 3,4-Dihydroxy-2-butanone-4-phosphate synthase, EC 4.1.99.12
   D-Ribulose 5-phosphate => 3,4-dihydroxy-2-butanone 4-phosphate + Formate + H+  (cytosol)
   Genes: PP_0516 or PP_0530 or PP_3813

150. Erythrose 4-phosphate dehydrogenase, EC 1.2.1.72
   D-Erythrose 4-phosphate + H2O + Nicotinamide adenine dinucleotide <=> 4-Phospho-D-erythronate + 2 H+ + Nicotinamide adenine dinucleotide - reduced  (cytosol)
   Genes: PP_4964

151. Erythronate 4-phosphate (4per) dehydrogenase, EC 1.1.1.290
   4-Phospho-D-erythronate + Nicotinamide adenine dinucleotide <=> H+ + Nicotinamide adenine dinucleotide - reduced + 2-Oxo-3-hydroxy-4-phosphobutanoate  (cytosol)
   Genes: PP_2117